One subsystem of E_lenta (behzadk/ParaGEM), a genome-scale metabolic model of an organism or community that the file does not name: 5 reactions and 6 genes.
The model file names no subsystems; reactions are grouped by the subsystem or pathway that their identifiers have in BiGG, VMH, KEGG or MetaCyc, so a group may be only a fragment of its pathway.

1. Alanine racemase, EC 5.1.1.1
   L-Alanine <-> D-Alanine  (cytosol)
   Genes: ACV56732_1

2. L-alanine transaminase, EC 2.6.1.2
   2-Oxoglutarate + L-Alanine <-> L-Glutamate + Pyruvate  (cytosol)
   Genes: ACV55437_1

3. Aspartate transaminase, EC 2.6.1.1
   2-Oxoglutarate + L-Aspartate <-> L-Glutamate + Oxaloacetate  (cytosol)
   Genes: ACV54149_1 or ACV55437_1 or ACV56270_1

4. L-asparaginase, EC 3.5.1.38
   L-Asparagine + H2O -> L-Aspartate + Ammonium  (cytosol)
   Genes: ACV54738_1

5. Asparagine synthase (glutamine-hydrolysing), EC 6.3.5.4
   L-Aspartate + ATP + L-Glutamine + H2O -> AMP + L-Asparagine + L-Glutamate + H+ + Diphosphate  (cytosol)
   Genes: ACV55024_1

Genes: ACV56732_1, ACV55437_1, ACV54738_1, ACV55024_1, ACV54149_1, ACV56270_1

Subsystem: Alanine and Aspartate Metabolism